Cardiolipin Biosynthesis CL(14:0/18:2(9Z,12Z)/18:3(9Z,12Z,15Z)/20:0) (SMP0096867, PW097890)

Organism: Drosophila melanogaster
Category: Metabolic

Summary
Cardiolipin (CL) is an important component of the inner mitochondrial membrane where it constitutes about 20% of the total lipid composition. It is essential for the optimal function of numerous enzymes that are involved in mitochondrial energy metabolism (Wikipedia). Cardiolipin biosynthesis occurs mainly in the mitochondria, but there also exists an alternative synthesis route for CDP-diacylglycerol that takes place in the endoplasmic reticulum. This second route may supplement this pathway. All membrane-localized enzymes are coloured dark green in the image. First, dihydroxyacetone phosphate (or glycerone phosphate) from glycolysis is used by the cytosolic enzyme glycerol-3-phosphate dehydrogenase [NAD(+)] to synthesize sn-glycerol 3-phosphate. Second, the mitochondrial outer membrane enzyme glycerol-3-phosphate acyltransferase esterifies an acyl-group to the sn-1 position of sn-glycerol 3-phosphate to form 1-acyl-sn-glycerol 3-phosphate (lysophosphatidic acid or LPA). Third, the enzyme 1-acyl-sn-glycerol-3-phosphate acyltransferase converts LPA into phosphatidic acid (PA or 1,2-diacyl-sn-glycerol 3-phosphate) by esterifying an acyl-group to the sn-2 position of the glycerol backbone. PA is then transferred to the inner mitochondrial membrane to continue cardiolipin synthesis. Fourth, magnesium-dependent phosphatidate cytidylyltransferase catalyzes the conversion of PA into CDP-diacylglycerol. Fifth, CDP-diacylglycerol--glycerol-3-phosphate 3-phosphatidyltransferase synthesizes phosphatidylglycerophosphate (PGP). Sixth, phosphatidylglycerophosphatase and protein-tyrosine phosphatase dephosphorylates PGP to form phosphatidylglycerol (PG). Last, cardiolipin synthase catalyzes the synthesis of cardiolipin by transferring a phosphatidyl group from a second CDP-diacylglycerol to PG. It requires a divalent metal cation cofactor.

Reactions and transport
1. NADH + Dihydroxyacetone phosphate + Hydrogen Ion => NAD + Glycerol 3-phosphate; catalysed by Glycerol-3-phosphate dehydrogenase [NAD(+)], cytoplasmic (Gpdh)
2. Tetradecanoyl-CoA + Glycerol 3-phosphate => Coenzyme A + LPA(14:0/0:0); catalysed by BcDNA.GH07066 (mino)
3. Linoleoyl-CoA + LPA(14:0/0:0) => Coenzyme A + PA(14:0/18:2(9Z,12Z)); catalysed by 1-acyl-sn-glycerol-3-phosphate acyltransferase (Agpat1)
4. Transport: PA(14:0/18:2(9Z,12Z)) [Mitochondrial Outer Membrane] => PA(14:0/18:2(9Z,12Z)) [Mitochondrial Inner Membrane]
5. Cytidine triphosphate + PA(14:0/18:2(9Z,12Z)) => CDP-DG(14:0/18:2(9Z,12Z)) + Pyrophosphate; catalysed by Phosphatidate cytidylyltransferase (CdsA-RA); EC 2.7.7.41
6. CDP-DG(14:0/18:2(9Z,12Z)) + Glycerol 3-phosphate => PGP(14:0/18:2(9Z,12Z)) + Cytidine monophosphate; catalysed by CDP-diacylglycerol--glycerol-3-phosphate 3-phosphatidyltransferase (PL D); EC 2.7.8.5
7. PGP(14:0/18:2(9Z,12Z)) + Water => PG(14:0/18:2(9Z,12Z)) + Phosphate; catalysed by Phosphatidylglycerophosphatase and protein-tyrosine phosphatase 1 (PTPMT1)
8. CDP-DG(18:3(9Z,12Z,15Z)/20:0) + PG(14:0/18:2(9Z,12Z)) => CL(14:0/18:2(9Z,12Z)/18:3(9Z,12Z,15Z)/20:0) + Cytidine monophosphate; catalysed by Probable cardiolipin synthase (CMP-forming) (CLS)

Linked pathways
Glycolysis via Dihydroxyacetone phosphate

Proteins
Phosphatidate cytidylyltransferase (CdsA-RA, B6IDT4); BcDNA.GH07066 (mino, Q9Y137); 1-acyl-sn-glycerol-3-phosphate acyltransferase (Agpat1, Q9VYJ4); Glycerol-3-phosphate dehydrogenase [NAD(+)], cytoplasmic (Gpdh, Q9VML0); CDP-diacylglycerol--glycerol-3-phosphate 3-phosphatidyltransferase (PL D, Q9VE36); Phosphatidylglycerophosphatase and protein-tyrosine phosphatase 1 (PTPMT1, Q9VCI6); Probable cardiolipin synthase (CMP-forming) (CLS, Q9VBN4)

Metabolites
CDP-DG(14:0/18:2(9Z,12Z)); CDP-DG(18:3(9Z,12Z,15Z)/20:0); CL(14:0/18:2(9Z,12Z)/18:3(9Z,12Z,15Z)/20:0); Coenzyme A; Cytidine monophosphate; Cytidine triphosphate; Dihydroxyacetone phosphate; Glycerol 3-phosphate; Hydrogen Ion; LPA(14:0/0:0); Linoleoyl-CoA; NAD; NADH; PA(14:0/18:2(9Z,12Z)); PG(14:0/18:2(9Z,12Z)); PGP(14:0/18:2(9Z,12Z)); Phosphate; Pyrophosphate; Tetradecanoyl-CoA; Water

References
PMID 21676256, PMID 22409430